One subsystem of BOM_ss5_draft (dr-richard-barker/Myco_tissue_RNAseq), a genome-scale metabolic model of an organism or community that the file does not name: 5 reactions and 4 genes.
The model file names no subsystems; reactions are grouped by the subsystem or pathway that their identifiers have in BiGG, VMH, KEGG or MetaCyc, so a group may be only a fragment of its pathway.

reaction | equation | compartment | EC | gene rule | PMID
Selenomethionine methanethiol-lyase (deaminating) | Selenomethionine + H2O -> Methaneselenol + NH3 + 2-Oxobutyrate | cytosol | 4.4.1.1, 4.4.1.11 | KAN1693019.1 | -
Selenomethionine:tRNAMet ligase (AMP-forming) | ATP + 2 H+ + Selenomethionine + tRNA(Met) -> Selenomethionyl-tRNA(Met) + PPi + AMP | cytosol | 6.1.1.10 | KAN1685545.1 | -
Hydrogen selenide:NADP+ oxidoreductase | 3 H2O + 3 NADP + Selenide -> 3 NADPH + 4 H+ + Selenite | cytosol | 1.8.1.-, 1.8.1.9 | KAN1674388.1 | -
S-Adenosyl-L-methionine:thiol S-methyltransferase | S-Adenosyl-L-methionine + Selenocysteine -> S-Adenosyl-homocysteine + H+ + Se-Methylselenocysteine | cytosol | 2.1.1.-, 2.1.1.280, 2.1.1.9 | KAN1687422.1 | -
methaneselenol:NADP+ oxidoreductase | Methylselenic acid + 2 NADPH + 3 H+ -> 2 H2O + 2 NADP + Methaneselenol | cytosol | 1.8.1.9 | KAN1674388.1 | -

Subsystem: Selenocompound metabolism